Exchange and demand reactions in Citrobacter portucalensis (metagenomic species pangenome msp_0626)
Subsystem of Gut microbiome atlas model msp_0626, a genome-scale metabolic model of Citrobacter portucalensis (metagenomic species pangenome msp_0626). It holds 139 reactions.

Boundary reactions, boundary, both ways: Cl-; Cu2+; Mg; Ca2+; H2O; H2; Fe2+; fe3; L-Alanine; L-Arginine; L-Asparagine; L-Aspartate; L-Cysteine; L-Glutamate; L-Glutamine; L-Histidine; L-Isoleucine; L-Leucine; L-Lysine; L-Methionine; L-Phenylalanine; L-Threonine; L-Tryptophan; L-Tyrosine; L-Valine; Glycine; L-Proline; Mn2+; Co2+; Folate; H+; Zn2+; L-Serine.
Boundary reactions, boundary, enters the system: Sulfate; Nitrite; Phosphate; D-Glucose; Adenosine; AMP; Deoxyadenosine; Deoxycytidine; D-Ribose; Heme; HYXN; Inosine; LACT; L-Arabinose; Maltose; Niacin; Pyridoxal; Riboflavin; Sucrose; Thyminose; Uracil; Uridine; D-Arabinose; PAN; D-Fructose; D-Mannose; L-Rhamnose; beta D-Galactose; Starch; Melibiose.
Boundary reactions, boundary, leaves the system: NH3; Biomass; Butyrate; D-Lactate; Ethanol; Formate; L-Lactate; Propionate; CO2; Acetate; Succinate; H2S; Acetaldehyde; Choline; Acetoacetate; Formaldehyde; Fumarate; indol; Isovaleric acid.
Boundary reactions, boundary, closed by default: O2; Amylotriose; BIOT; Cytidine; Cytosine; D-Alanine; Deoxyguanosine; Deoxyinosine; Deoxyuridine; Glycerol; GSH; Guanine; Homocysteine; L-Inositol; Ornithine; PPi; XAN; 5'-Deoxyadenosine; BET; Calomide; Cbl; Citrate; Cys-Gly; Glycolaldehyde; Maltohexaose; Methanol; N-Acetyl-D-glucosamine; PM; Putrescine; Sorbitol; Spermidine; Taurine; Thiamin; Oxidized glutathione; Adenine; Nicotinamide; 4-Hydroxybenzoate; D-Glutamate; Siroheme; Selenate; Menaquinone 7; 2-Demethylmenaquinone 8; Menaquinone 8; Ubiquinone-8; ABEE; Neu5Ac; Nicotinamide ribonucleotide; 1,2-Diacyl-sn-glycerol dioctadecanoyl; L-Fucose; Arabinan; Linolenate; Amylose; Linoleate; Melitose; H2O2; NO; Sulfite.